1867846.3 (emmamglass/ProbioticsAndWomensHealth): Selenocompound metabolism
Organism: Legionella clemsonensis
7 reactions and 15 genes.
The model file names no subsystems; reactions are grouped by the subsystem or pathway that their identifiers have in BiGG, VMH, KEGG or MetaCyc, so a group may be only a fragment of its pathway.
The model names genes by KEGG entries, such as ipo:Ilyop_2474. These are probably homologs, not this organism's own genes.

1. Hydrogen selenide:NADP+ oxidoreductase, EC 1.8.1.-, 1.8.1.9
   Selenite + 3 NADPH + 4 H+ <-> Selenide + 3 H2O + 3 NADP  (cytosol)
   Genes: ipo:Ilyop_2474 or git:C6V83_10585 or lcd:clem_01120 or lcd:clem_04215 or mcb:Mycch_3965 or hdl:HALDL1_09755

2. methaneselenol:NADP+ oxidoreductase, EC 1.8.1.9
   Methylselenic acid + 2 NADPH + 3 H+ <-> Methaneselenol + 2 H2O + 2 NADP  (cytosol)
   Genes: ipo:Ilyop_2474 or git:C6V83_10585 or lcd:clem_01120 or lcd:clem_04215 or mcb:Mycch_3965 or hdl:HALDL1_09755

3. Se-methyl-L-selenocysteine methaneselenol-lyase (deaminating; pyruvate-forming), EC 4.4.1.16
   H2O + Se-Methylselenocysteine <-> NH3 + Pyruvate + Methaneselenol  (cytosol)
   Genes: lcd:clem_04985

4. Selenocystathionine L-homocysteine-lyase (deaminating), EC 4.4.1.8
   Selenocystathionine + H2O <-> Selenohomocysteine + NH3 + Pyruvate  (cytosol)
   Genes: fia:NA23_01565

5. 5-methyltetrahydropteroyltri-L-glutamate:L-selenohomocysteine Se-methyltransferase, EC 2.1.1.13, 2.1.1.14
   5-Methyltetrahydropteroyltri-L-glutamate + Selenohomocysteine <-> Tetrahydropteroyltri-L-glutamate + Selenomethionine  (cytosol)
   Genes: daa:AKL17_2636

6. Selenomethionine methanethiol-lyase (deaminating), EC 4.4.1.1, 4.4.1.11
   Selenomethionine + H2O <-> Methaneselenol + NH3 + 2-Oxobutyrate  (cytosol)
   Genes: lcd:clem_04985

7. ATP:selenate adenylyltransferase, EC 2.7.7.4
   Selenate + ATP <-> PPi + Adenylylselenate  (cytosol)
   Genes: chel:AL346_24295 or brk:CWS35_01960 or acry:AC20117_02190 or nde:NIDE0411 or nha:Nham_3564 or gao:A2G06_08380

Genes: ipo:Ilyop_2474, git:C6V83_10585, lcd:clem_01120, lcd:clem_04215, mcb:Mycch_3965, hdl:HALDL1_09755, chel:AL346_24295, brk:CWS35_01960, acry:AC20117_02190, nde:NIDE0411, nha:Nham_3564, gao:A2G06_08380, fia:NA23_01565, lcd:clem_04985, daa:AKL17_2636